SRR9220241.asm1 (Gibbons-Lab/2021_microbiome_course_data): Transport, extracellular
Organism: an organism or community that the file does not name
47 reactions and 28 genes.
The model file names no subsystems; reactions are grouped by the subsystem or pathway that their identifiers have in BiGG, VMH, KEGG or MetaCyc, so a group may be only a fragment of its pathway.

1. Assumed Passive Diffusion into Extracellular Space
   (R)-Propane-1,2-diol [cytosol] <-> (R)-Propane-1,2-diol [extracellular space]

2. L arabinitol transport via passive diffusion
   L Arabinitol [extracellular space] <-> L Arabinitol [cytosol]

3. 4 aminobutyrate reversible transport in via proton symport
   4-Aminobutanoate [extracellular space] + H+ [extracellular space] -> 4-Aminobutanoate [cytosol] + H+ [cytosol]
   Genes: k141_16_89

4. Acetaldehyde reversible transport
   Acetaldehyde [extracellular space] <-> Acetaldehyde [cytosol]
   Genes: none (spontaneous)

5. N-acetyl-D-mannosamine transport via PTS
   N-Acetyl-D-mannosamine [extracellular space] + Phosphoenolpyruvate [cytosol] -> N-Acetyl-D-mannosamine 6-phosphate [cytosol] + Pyruvate [cytosol]
   Genes: k141_18_185

6. N-acetylneuraminate proton symport
   N-Acetylneuraminate [extracellular space] + H+ [extracellular space] -> N-Acetylneuraminate [cytosol] + H+ [cytosol]
   Genes: k141_4_9

7. 2 oxoglutarate reversible transport via symport
   2-Oxoglutarate [extracellular space] + H+ [extracellular space] -> 2-Oxoglutarate [cytosol] + H+ [cytosol]
   Genes: k141_0_121 or k141_18_340

8. L alanine reversible transport via proton symport
   L-Alanine [extracellular space] + H+ [extracellular space] -> L-Alanine [cytosol] + H+ [cytosol]
   Genes: k141_18_88

9. Alanine-Sodium symporter
   L-Alanine [extracellular space] + Sodium [extracellular space] -> L-Alanine [cytosol] + Sodium [cytosol]
   Genes: k141_0_22 or k141_18_88

10. L arganine reversible transport via proton symport
   L-Arginine [extracellular space] + H+ [extracellular space] -> L-Arginine [cytosol] + H+ [cytosol]
   Genes: k141_0_22 or k141_16_89

11. ARGtiDF
   L-Arginine [extracellular space] <-> L-Arginine [cytosol]
   Genes: k141_0_22 or k141_18_315

12. Benzoate transport (diffusion)
   Benzoate [extracellular space] <-> Benzoate [cytosol]
   Genes: none (spontaneous)

13. CO2 transporter via diffusion
   CO2 [extracellular space] <-> CO2 [cytosol]
   Genes: none (spontaneous)

14. Deoxyribose transport via ABC system
   ATP [cytosol] + Deoxyribose [extracellular space] + H2O [cytosol] -> ADP [cytosol] + Deoxyribose [cytosol] + H+ [cytosol] + Phosphate [cytosol]
   Genes: k141_0_138 and k141_0_139 and k141_0_141

15. Iron  II  transport
   Fe2+ [extracellular space] -> Fe2+ [cytosol]
   Genes: k141_0_170 or k141_0_368

16. Fructose transport via PEP:Pyr PTS (f6p generating)
   D-Fructose [extracellular space] + Phosphoenolpyruvate [cytosol] -> D-Fructose 6-phosphate [cytosol] + Pyruvate [cytosol]
   Genes: k141_18_181

17. Glycoaldehydye reversible transport
   Glycolaldehyde [extracellular space] <-> Glycolaldehyde [cytosol]

18. Glyceraldehyde facilitated diffusion
   D-Glyceraldehyde [extracellular space] <-> D-Glyceraldehyde [cytosol]
   Genes: k141_16_37

19. Glycolate transport via diffusion
   Glycolate [extracellular space] <-> Glycolate [cytosol]

20. Glycerol transport via channel
   Glycerol [cytosol] <-> Glycerol [extracellular space]
   Genes: k141_16_37

21. Glycine reversible transport via proton symport
   Glycine [extracellular space] + H+ [extracellular space] -> Glycine [cytosol] + H+ [cytosol]
   Genes: k141_18_80 or k141_18_88

22. Guanine reversible transport via proton symport
   Guanine [extracellular space] + H+ [extracellular space] -> Guanine [cytosol] + H+ [cytosol]
   Genes: k141_18_301

23. H2O transport via diffusion
   H2O [extracellular space] <-> H2O [cytosol]
   Genes: k141_16_37 (can also be spontaneous)

24. Hypoxanthine reversible transport via proton symport
   H+ [extracellular space] + Hypoxanthine [extracellular space] -> H+ [cytosol] + Hypoxanthine [cytosol]
   Genes: k141_18_301

25. Potassium reversible transport  via proton symport
   H+ [extracellular space] + Potassium [extracellular space] -> H+ [cytosol] + Potassium [cytosol]
   Genes: k141_0_501 or k141_0_502

26. L lysine reversible transport via proton symport
   H+ [extracellular space] + L-Lysine [extracellular space] -> H+ [cytosol] + L-Lysine [cytosol]
   Genes: k141_16_89

27. LYStiDF
   L-Lysine [extracellular space] <-> L-Lysine [cytosol]
   Genes: k141_0_22 or k141_16_89 or k141_18_315

28. Maltotetraose transport via ABC system, EC 3.6.3
   ATP [cytosol] + H2O [cytosol] + Maltotetraose [extracellular space] -> ADP [cytosol] + H+ [cytosol] + Maltotetraose [cytosol] + Phosphate [cytosol]
   Genes: k141_8_20 and k141_8_21

29. Maltose transport in via proton symport
   H+ [extracellular space] + Maltose [extracellular space] -> H+ [cytosol] + Maltose [cytosol]
   Genes: k141_4_9

30. D mannose transport in via proton symport
   H+ [extracellular space] + D-Mannose [extracellular space] -> H+ [cytosol] + D-Mannose [cytosol]
   Genes: k141_4_9

31. Nicotinic acid transport
   Nicotinate [extracellular space] <-> Nicotinate [cytosol]

32. Sodium proton antiporter  HNA is 11
   H+ [extracellular space] + Sodium [cytosol] -> H+ [cytosol] + Sodium [extracellular space]
   Genes: k141_0_147 or k141_12_12 or k141_18_82

33. Nicotinamide acid uptake
   Nicotinamide [extracellular space] <-> Nicotinamide [cytosol]

34. Ammonia reversible transport
   Ammonium [extracellular space] <-> Ammonium [cytosol]
   Genes: k141_18_117

35. NMN permease
   NMN [extracellular space] -> NMN [cytosol]

36. Octadecenoate  n C181  transport in via uniport
   Octadecenoate (n-C18:1) [extracellular space] <-> Octadecenoate (n-C18:1) [cytosol]

37. Ornithine transport via diffusion
   Ornithine [extracellular space] <-> Ornithine [cytosol]
   Genes: k141_0_22 or k141_18_315

38. Orntithine reversible transport in via proton symport
   H+ [extracellular space] + Ornithine [extracellular space] -> H+ [cytosol] + Ornithine [cytosol]
   Genes: k141_16_89

39. Heme transport
   Protoheme [extracellular space] <-> Protoheme [cytosol]

40. L proline reversible transport via proton symport
   H+ [extracellular space] + L-Proline [extracellular space] -> H+ [cytosol] + L-Proline [cytosol]
   Genes: k141_0_121 or k141_18_25 or k141_18_80

41. Na+/Proline-L symporter
   Sodium [extracellular space] + L-Proline [extracellular space] -> Sodium [cytosol] + L-Proline [cytosol]
   Genes: k141_18_25

42. Pyruvate transport in via proton symport
   H+ [extracellular space] + Pyruvate [extracellular space] -> H+ [cytosol] + Pyruvate [cytosol]
   Genes: k141_9_46

43. Spermidine transport in via proton antiport
   H+ [extracellular space] + Spermidine [cytosol] -> H+ [cytosol] + Spermidine [extracellular space]

44. Sucrose transport in via proton symport
   H+ [extracellular space] + Sucrose [extracellular space] -> H+ [cytosol] + Sucrose [cytosol]
   Genes: k141_4_9

45. Thymine reversible transport via facilated diffusion
   Thymine [extracellular space] <-> Thymine [cytosol]

46. Uracil transport via facilated diffusion
   Uracil [extracellular space] <-> Uracil [cytosol]
   Genes: k141_0_180

47. Urea transport via facilitate diffusion
   Urea [extracellular space] <-> Urea [cytosol]
   Genes: k141_16_37